2-Oxocarboxylic acid metabolism - Dermatobacter hominis
KEGG pathway dhi01210
Organism: Dermatobacter hominis (Prokaryotes > Bacteria > Actinomycetota > Dermatobacter)
Genes are placed on KEGG's reference pathway by orthology. The organism may not use every step.
Only part of this genome's gene assignments is listed here.
Class: Pathway map

Valine/isoleucine biosynthesis, pyruvate => valine / 2-oxobutanoate => isoleucine (module M00019, complete in this genome)
Step 1: Pyruvate => (S)-2-Acetolactate. (S)-2-Acetolactate + CO2 <=> 2 Pyruvate (R00226, EC 2.2.1.6). Catalysed by acetolactate synthase I/II/III large subunit: LH044_02985, LH044_06065; acetolactate synthase I/III small subunit: ilvN (LH044_06060).
Step 2: (S)-2-Acetolactate <=> 3-Hydroxy-3-methyl-2-oxobutanoic acid (R05071, EC 1.1.1.86). Catalysed by ketol-acid reductoisomerase: ilvC (LH044_06045).
Step 3: 3-Hydroxy-3-methyl-2-oxobutanoic acid => (R)-2,3-Dihydroxy-3-methylbutanoate. (R)-2,3-Dihydroxy-3-methylbutanoate + NADP+ <=> 3-Hydroxy-3-methyl-2-oxobutanoic acid + NADPH + H+ (R04440, EC 1.1.1.86). Catalysed by ketol-acid reductoisomerase: ilvC.
* Alternative to steps 2-3: (S)-2-Acetolactate => (R)-2,3-Dihydroxy-3-methylbutanoate. (R)-2,3-Dihydroxy-3-methylbutanoate + NADP+ <=> (S)-2-Acetolactate + NADPH + H+ (R04439, EC 1.1.1.86). Catalysed by ketol-acid reductoisomerase: ilvC.
Step 4: (R)-2,3-Dihydroxy-3-methylbutanoate => 3-Methyl-2-oxobutanoic acid. (R)-2,3-Dihydroxy-3-methylbutanoate <=> 3-Methyl-2-oxobutanoic acid + H2O (R04441, EC 4.2.1.9). Catalysed by dihydroxy-acid dehydratase: ilvD (LH044_06095).
Step 5: 3-Methyl-2-oxobutanoic acid <=> L-Valine. L-Valine + 2-Oxoglutarate <=> 3-Methyl-2-oxobutanoic acid + L-Glutamate (R01214, EC 2.6.1.42). Catalysed by branched-chain amino acid aminotransferase: LH044_05910, LH044_19940.
Step 6: New starting compound: 2-Oxobutanoate => (S)-2-Aceto-2-hydroxybutanoate. Pyruvate + 2-Oxobutanoate <=> (S)-2-Aceto-2-hydroxybutanoate + CO2 (R08648, EC 2.2.1.6). Catalysed by acetolactate synthase I/II/III large subunit: LH044_02985, LH044_06065; acetolactate synthase I/III small subunit: ilvN.
Step 7: (S)-2-Aceto-2-hydroxybutanoate <=> (R)-3-Hydroxy-3-methyl-2-oxopentanoate (R05069, EC 1.1.1.86). Catalysed by ketol-acid reductoisomerase: ilvC.
Step 8: (R)-3-Hydroxy-3-methyl-2-oxopentanoate => (R)-2,3-Dihydroxy-3-methylpentanoate. (R)-2,3-Dihydroxy-3-methylpentanoate + NADP+ <=> (R)-3-Hydroxy-3-methyl-2-oxopentanoate + NADPH + H+ (R05068, EC 1.1.1.86). Catalysed by ketol-acid reductoisomerase: ilvC.
Step 9: (R)-2,3-Dihydroxy-3-methylpentanoate => (S)-3-Methyl-2-oxopentanoic acid. (R)-2,3-Dihydroxy-3-methylpentanoate <=> (S)-3-Methyl-2-oxopentanoic acid + H2O (R05070, EC 4.2.1.9). Catalysed by dihydroxy-acid dehydratase: ilvD.
Step 10: (S)-3-Methyl-2-oxopentanoic acid <=> L-Isoleucine. L-Isoleucine + 2-Oxoglutarate <=> (S)-3-Methyl-2-oxopentanoic acid + L-Glutamate (R02199, EC 2.6.1.42). Catalysed by branched-chain amino acid aminotransferase: LH044_05910, LH044_19940.

Citrate cycle, first carbon oxidation, oxaloacetate => 2-oxoglutarate (module M00010, complete in this genome)
Step 1: Oxaloacetate + Acetyl-CoA => Citrate. Citrate + CoA <=> Acetyl-CoA + H2O + Oxaloacetate (R00351, EC 2.3.3.1). Catalysed by citrate synthase: LH044_04335, LH044_18420, LH044_18425.
Step 2: Citrate => Isocitrate. Citrate <=> cis-Aconitate + H2O (R01325, EC 4.2.1.3). Catalysed by aconitate hydratase: LH044_04310, LH044_12465. Then: Isocitrate <=> cis-Aconitate + H2O (R01900, EC 4.2.1.3). Catalysed by aconitate hydratase: LH044_04310, LH044_12465. Alternatively: Citrate <=> Isocitrate (R01324, EC 4.2.1.3). Catalysed by aconitate hydratase: LH044_04310, LH044_12465.
Step 3: Isocitrate => 2-Oxoglutarate. Isocitrate + NADP+ <=> Oxalosuccinate + NADPH + H+ (R01899, EC 1.1.1.42). Catalysed by isocitrate dehydrogenase: LH044_10445. Then: Oxalosuccinate <=> 2-Oxoglutarate + CO2 (R00268, EC 1.1.1.42). Catalysed by isocitrate dehydrogenase: LH044_10445. Alternatively: Isocitrate + NADP+ <=> 2-Oxoglutarate + CO2 + NADPH + H+ (R00267, EC 1.1.1.42). Catalysed by isocitrate dehydrogenase: LH044_10445.

Ornithine biosynthesis, glutamate => ornithine (module M00028, complete in this genome)
Step 1: L-Glutamate => N-Acetyl-L-glutamate. Acetyl-CoA + L-Glutamate <=> CoA + N-Acetyl-L-glutamate (R00259, EC 2.3.1.1). Catalysed by glutamate N-acetyltransferase / amino-acid N-acetyltransferase: argJ (LH044_18940).
Step 2: N-Acetyl-L-glutamate => N-Acetyl-L-glutamate 5-phosphate. ATP + N-Acetyl-L-glutamate <=> ADP + N-Acetyl-L-glutamate 5-phosphate (R02649, EC 2.7.2.8). Catalysed by acetylglutamate kinase: argB (LH044_01505).
Step 3: N-Acetyl-L-glutamate 5-phosphate => N-Acetyl-L-glutamate 5-semialdehyde. N-Acetyl-L-glutamate 5-semialdehyde + Orthophosphate + NADP+ <=> N-Acetyl-L-glutamate 5-phosphate + NADPH + H+ (R03443, EC 1.2.1.38). Catalysed by N-acetyl-gamma-glutamyl-phosphate reductase: argC (LH044_01500).
Step 4: N-Acetyl-L-glutamate 5-semialdehyde => N-Acetylornithine. N-Acetylornithine + 2-Oxoglutarate <=> N-Acetyl-L-glutamate 5-semialdehyde + L-Glutamate (R02283, EC 2.6.1.11). Catalysed by acetylornithine/N-succinyldiaminopimelate aminotransferase: LH044_01510.
Step 5: N-Acetylornithine => L-Ornithine. N-Acetylornithine + L-Glutamate <=> L-Ornithine + N-Acetyl-L-glutamate (R02282, EC 2.3.1.35). Catalysed by glutamate N-acetyltransferase / amino-acid N-acetyltransferase: argJ.

Leucine biosynthesis, 2-oxoisovalerate => 2-oxoisocaproate (module M00432, complete in this genome)
Step 1: 3-Methyl-2-oxobutanoic acid + Acetyl-CoA => alpha-Isopropylmalate. alpha-Isopropylmalate + CoA <=> Acetyl-CoA + 3-Methyl-2-oxobutanoic acid + H2O (R01213, EC 2.3.3.13). Catalysed by 2-isopropylmalate synthase: cimA (LH044_05905), leuA (LH044_18980).
Step 2: alpha-Isopropylmalate => (2R,3S)-3-Isopropylmalate. alpha-Isopropylmalate <=> 2-Isopropylmaleate + H2O (R03968, EC 4.2.1.33). Catalysed by 3-isopropylmalate/(R)-2-methylmalate dehydratase large subunit: leuC (LH044_05945); 3-isopropylmalate/(R)-2-methylmalate dehydratase small subunit: leuD (LH044_05950). Then: (2R,3S)-3-Isopropylmalate <=> 2-Isopropylmaleate + H2O (R04001, EC 4.2.1.33). Catalysed by 3-isopropylmalate/(R)-2-methylmalate dehydratase large subunit: leuC; 3-isopropylmalate/(R)-2-methylmalate dehydratase small subunit: leuD.
Step 3: (2R,3S)-3-Isopropylmalate => 4-Methyl-2-oxopentanoate. (2R,3S)-3-Isopropylmalate + NAD+ <=> (2S)-2-Isopropyl-3-oxosuccinate + NADH + H+ (R04426, EC 1.1.1.85). Catalysed by 3-isopropylmalate dehydrogenase: LH044_05915. Then: 4-Methyl-2-oxopentanoate + CO2 <=> (2S)-2-Isopropyl-3-oxosuccinate (R01652). Non-enzymatic.

Isoleucine biosynthesis, pyruvate => 2-oxobutanoate (module M00535, partly present)
Step 1: Pyruvate => (R)-2-Methylmalate. Reaction R07399.
Step 2: (R)-2-Methylmalate => 2-Methylmaleate. (R)-2-Methylmalate <=> 2-Methylmaleate + H2O (R03896, EC 4.2.1.35). Catalysed by 3-isopropylmalate/(R)-2-methylmalate dehydratase large subunit: leuC; 3-isopropylmalate/(R)-2-methylmalate dehydratase small subunit: leuD.
Step 3: 2-Methylmaleate => D-erythro-3-Methylmalate. 2-Methylmaleate + H2O <=> D-erythro-3-Methylmalate (R03898, EC 4.2.1.35). Catalysed by 3-isopropylmalate/(R)-2-methylmalate dehydratase large subunit: leuC; 3-isopropylmalate/(R)-2-methylmalate dehydratase small subunit: leuD.
Step 4: D-erythro-3-Methylmalate => 2-Oxobutanoate. 2-Oxobutanoate + CO2 + NADH + H+ <=> D-erythro-3-Methylmalate + NAD+ (R00994, EC 1.1.1.85). Catalysed by 3-isopropylmalate dehydrogenase: LH044_05915.

Further reactions
* L-Aspartate => 4-Phospho-L-aspartate. ATP + L-Aspartate <=> ADP + 4-Phospho-L-aspartate (R00480, EC 2.7.2.4). Catalysed by aspartate kinase: LH044_13680.
* 4-Phospho-L-aspartate => L-Aspartate 4-semialdehyde. L-Aspartate 4-semialdehyde + Orthophosphate + NADP+ <=> 4-Phospho-L-aspartate + NADPH + H+ (R02291, EC 1.2.1.11). Catalysed by aspartate-semialdehyde dehydrogenase: LH044_13690.
* Links 2-Oxoglutarate + L-Phenylalanine and L-Glutamate + Phenylpyruvate. L-Phenylalanine + 2-Oxoglutarate <=> Phenylpyruvate + L-Glutamate (R00694, EC 2.6.1.1). Catalysed by aspartate aminotransferase: LH044_05975.
* Links 2-Oxoglutarate + L-Tyrosine and L-Glutamate + 3-(4-Hydroxyphenyl)pyruvate. L-Tyrosine + 2-Oxoglutarate <=> 3-(4-Hydroxyphenyl)pyruvate + L-Glutamate (R00734, EC 2.6.1.1). Catalysed by aspartate aminotransferase: LH044_05975.
* 2-Oxoglutarate => Succinyl-CoA. 2 Reduced ferredoxin + Succinyl-CoA + CO2 + 2 H+ <=> 2 Oxidized ferredoxin + 2-Oxoglutarate + CoA (R01197, EC 1.2.7.11, 1.2.7.3). Catalysed by 2-oxoglutarate/2-oxoacid ferredoxin oxidoreductase subunit alpha: LH044_15820; 2-oxoglutarate/2-oxoacid ferredoxin oxidoreductase subunit beta: LH044_15825.
* 2-Oxoglutarate => Succinyl-CoA. 2-Oxoglutarate + CoA + NAD+ <=> Succinyl-CoA + CO2 + NADH + H+ (R08549, EC 1.2.1.105). Catalysed by dihydrolipoyl dehydrogenase: lpdA (LH044_19690); multifunctional 2-oxoglutarate metabolism enzyme: LH044_05150.
* 2-Oxoadipate => Glutaryl-CoA. 2-Oxoadipate + CoA + NAD+ <=> Glutaryl-CoA + CO2 + NADH + H+ (R01933, EC 1.2.1.-). Catalysed by dihydrolipoyl dehydrogenase: lpdA.
* 2-Oxoadipate <=> L-2-Aminoadipate. L-2-Aminoadipate + 2-Oxoglutarate <=> 2-Oxoadipate + L-Glutamate (R01939, EC 2.6.1.39). Catalysed by 2-aminoadipate transaminase: LH044_15370.
* Pyruvate => Acetyl-CoA. Pyruvate + CoA + NAD+ <=> Acetyl-CoA + CO2 + NADH + H+ (R00209, EC 1.2.1.104). Catalysed by pyruvate dehydrogenase E1 component: aceE (LH044_19565); dihydrolipoyl dehydrogenase: lpdA; pyruvate dehydrogenase E2 component (dihydrolipoyllysine-residue acetyltransferase): sucB (LH044_19695).
* Pyruvate => Acetyl-CoA. 2 Reduced ferredoxin + Acetyl-CoA + CO2 + 2 H+ <=> 2 Oxidized ferredoxin + Pyruvate + CoA (R01196, EC 1.2.7.11). Catalysed by 2-oxoglutarate/2-oxoacid ferredoxin oxidoreductase subunit alpha: LH044_15820; 2-oxoglutarate/2-oxoacid ferredoxin oxidoreductase subunit beta: LH044_15825.
* (S)-2-Acetolactate => (R)-Acetoin. (S)-2-Acetolactate <=> (R)-Acetoin + CO2 (R02948, EC 4.1.1.5). Catalysed by acetolactate decarboxylase: budA (LH044_02945).
* 3-Methyl-2-oxobutanoic acid => 2-Methylpropanoyl-CoA. 3-Methyl-2-oxobutanoic acid + CoA + NAD+ <=> 2-Methylpropanoyl-CoA + CO2 + NADH + H+ (R01210, EC 1.2.1.25). Catalysed by dihydrolipoyl dehydrogenase: lpdA; 2-oxoisovalerate dehydrogenase E1 component: LH044_03980.
* 2-Oxobutanoate <=> (S)-2-Aminobutanoate. (S)-2-Aminobutanoate + 2-Oxoglutarate <=> 2-Oxobutanoate + L-Glutamate (R10991, EC 2.6.1.42). Catalysed by branched-chain amino acid aminotransferase: LH044_05910, LH044_19940.
* (S)-3-Methyl-2-oxopentanoic acid => (S)-2-Methylbutanoyl-CoA. (S)-3-Methyl-2-oxopentanoic acid + CoA + NAD+ <=> (S)-2-Methylbutanoyl-CoA + CO2 + NADH + H+ (R03171, EC 1.2.1.25). Catalysed by dihydrolipoyl dehydrogenase: lpdA; 2-oxoisovalerate dehydrogenase E1 component: LH044_03980.
* Oxaloacetate <=> L-Aspartate. L-Aspartate + 2-Oxoglutarate <=> Oxaloacetate + L-Glutamate (R00355, EC 2.6.1.1). Catalysed by aspartate aminotransferase: LH044_05975.
* alpha-Isopropylmalate => (2R,3S)-3-Isopropylmalate. (2R,3S)-3-Isopropylmalate <=> alpha-Isopropylmalate (R10170, EC 4.2.1.33). Catalysed by 3-isopropylmalate/(R)-2-methylmalate dehydratase large subunit: leuC; 3-isopropylmalate/(R)-2-methylmalate dehydratase small subunit: leuD.
* (2R,3S)-3-Isopropylmalate => 4-Methyl-2-oxopentanoate. (2R,3S)-3-Isopropylmalate + NAD+ <=> 4-Methyl-2-oxopentanoate + CO2 + NADH + H+ (R10052, EC 1.1.1.85). Catalysed by 3-isopropylmalate dehydrogenase: LH044_05915.
* 4-Methyl-2-oxopentanoate <=> L-Leucine. L-Leucine + 2-Oxoglutarate <=> 4-Methyl-2-oxopentanoate + L-Glutamate (R01090, EC 2.6.1.42). Catalysed by branched-chain amino acid aminotransferase: LH044_05910, LH044_19940.
* 4-Methyl-2-oxopentanoate => 3-Methylbutanoyl-CoA. 4-Methyl-2-oxopentanoate + CoA + NAD+ <=> 3-Methylbutanoyl-CoA + CO2 + NADH + H+ (R01651, EC 1.2.1.25). Catalysed by dihydrolipoyl dehydrogenase: lpdA; 2-oxoisovalerate dehydrogenase E1 component: LH044_03980.
* L-Alanine <=> Pyruvate. L-Alanine + Glyoxylate <=> Pyruvate + Glycine (R00369, EC 2.6.1.-). Catalysed by 2-aminoadipate transaminase: LH044_15370.
* 2-(2'-Methylthio)ethylmalic acid <=> 3-(2'-Methylthio)ethylmalic acid (R08620, EC 4.2.1.170). Catalysed by 3-isopropylmalate/(R)-2-methylmalate dehydratase large subunit: leuC.
* Links 2-Oxo-5-methylthiopentanoic acid and Homomethionine. 2-Oxo-5-methylthiopentanoic acid + L-Amino acid <=> Homomethionine + 2-Oxo acid (R08622, EC 2.6.1.-). Catalysed by branched-chain amino acid aminotransferase: LH044_05910, LH044_19940.
* 2-(3'-Methylthio)propylmalic acid <=> 3-(3'-Methylthio)propylmalic acid (R08624, EC 4.2.1.170). Catalysed by 3-isopropylmalate/(R)-2-methylmalate dehydratase large subunit: leuC.
* Links 2-Oxo-6-methylthiohexanoic acid and Dihomomethionine. 2-Oxo-6-methylthiohexanoic acid + L-Amino acid <=> Dihomomethionine + 2-Oxo acid (R08626, EC 2.6.1.-). Catalysed by branched-chain amino acid aminotransferase: LH044_05910, LH044_19940.
* 2-(4'-Methylthio)butylmalic acid <=> 3-(4'-Methylthio)butylmalic acid (R08628, EC 4.2.1.170). Catalysed by 3-isopropylmalate/(R)-2-methylmalate dehydratase large subunit: leuC.
* 2-(5'-Methylthio)pentylmalic acid <=> 3-(5'-Methylthio)pentylmalic acid (R08634, EC 4.2.1.170). Catalysed by 3-isopropylmalate/(R)-2-methylmalate dehydratase large subunit: leuC.
* 2-(6'-Methylthio)hexylmalic acid <=> 3-(6'-Methylthio)hexylmalic acid (R08641, EC 4.2.1.170). Catalysed by 3-isopropylmalate/(R)-2-methylmalate dehydratase large subunit: leuC.
* 2-(7'-Methylthio)heptylmalic acid <=> 3-(7'-Methylthio)heptylmalic acid (R08645, EC 4.2.1.170). Catalysed by 3-isopropylmalate/(R)-2-methylmalate dehydratase large subunit: leuC.

Modules complete in this genome
* Valine/isoleucine biosynthesis, pyruvate => valine / 2-oxobutanoate => isoleucine (M00019)
* Ornithine biosynthesis, glutamate => ornithine (M00028)
* Citrate cycle, first carbon oxidation, oxaloacetate => 2-oxoglutarate (M00010)
* Citrate cycle, second carbon oxidation, 2-oxoglutarate => oxaloacetate (M00011)
* Leucine biosynthesis, 2-oxoisovalerate => 2-oxoisocaproate (M00432)
* Pyruvate oxidation, pyruvate => acetyl-CoA (M00307)
